# Sulfur cycle - Oncorhynchus mykiss (rainbow trout)
KEGG pathway omy01320
Organism: Oncorhynchus mykiss (rainbow trout) (Eukaryotes > Animals > Fishes > other Teleostei)
The steps and any description are KEGG's general ones. This genome's genes are matched to them by orthology.
Class: Pathway map

Reactions
* Sulfate => Adenylyl sulfate. ATP + Sulfate <=> Diphosphate + Adenylyl sulfate (R00529, EC 2.7.7.4). Catalysed by 3'-phosphoadenosine 5'-phosphosulfate synthase: papss2b (110491371), 110497322, 110497325, 110528975.
* Adenylyl sulfate => 3'-Phosphoadenylyl sulfate. ATP + Adenylyl sulfate <=> ADP + 3'-Phosphoadenylyl sulfate (R00509, EC 2.7.1.25). Catalysed by 3'-phosphoadenosine 5'-phosphosulfate synthase: papss2b, 110497322, 110497325, 110528975.
